Path2Models BMID000000140681: Reactions with no subsystem (part 6 of 6)
Organism: Bacillus cereus (strain 03BB102)
775 reactions and 666 genes.

- a peptidoglycan dimer (meso-diaminopimelate containing) + 2 H2O <=> a peptidoglycan with D,D cross-links (meso-diaminopimelate containing) + 2 D-alanine zwitterion + Undecaprenyl diphosphate in the intracellular. MNXR62348_i (EC 3.4.16.4), encoded by MetaCyc_GH22_1296_MONOMER or MetaCyc_GH22_1490_MONOMER or MetaCyc_GH22_2097_MONOMER or MetaCyc_GH22_2540_MONOMER or MetaCyc_GH22_2568_MONOMER or MetaCyc_GH22_2600_MONOMER or MetaCyc_GH22_3266_MONOMER or MetaCyc_GH22_4554_MONOMER or MetaCyc_GH22_4914_MONOMER or MetaCyc_GH22_5084_MONOMER or MetaCyc_GH22_5467_MONOMER or MetaCyc_GH22_14_MONOMER or MetaCyc_GH22_4125_MONOMER.
- H(+) + a peptidoglycan with D,D cross-link (S. aureus) + 4 D-alanine zwitterion + Undecaprenyl diphosphate <=> 2 a peptidoglycan dimer (S. aureus) + 3 H2O in the intracellular. MNXR62278_i (EC 3.4.16.4), encoded by MetaCyc_GH22_1296_MONOMER or MetaCyc_GH22_1490_MONOMER or MetaCyc_GH22_2097_MONOMER or MetaCyc_GH22_2540_MONOMER or MetaCyc_GH22_2568_MONOMER or MetaCyc_GH22_2600_MONOMER or MetaCyc_GH22_3266_MONOMER or MetaCyc_GH22_4554_MONOMER or MetaCyc_GH22_4914_MONOMER or MetaCyc_GH22_5084_MONOMER or MetaCyc_GH22_5467_MONOMER or MetaCyc_GH22_14_MONOMER or MetaCyc_GH22_4125_MONOMER.
- D-alanine zwitterion + a N-acetylglucosamine--N-acetylmuramyl-(tetrapeptide) pyrophosphoryl-undecaprenol <=> a lipid II + H2O in the intracellular. MNXR19851_i (EC 3.4.16.4), encoded by MetaCyc_GH22_1296_MONOMER or MetaCyc_GH22_1490_MONOMER or MetaCyc_GH22_2097_MONOMER or MetaCyc_GH22_2540_MONOMER or MetaCyc_GH22_2568_MONOMER or MetaCyc_GH22_2600_MONOMER or MetaCyc_GH22_3266_MONOMER or MetaCyc_GH22_4554_MONOMER or MetaCyc_GH22_4914_MONOMER or MetaCyc_GH22_5084_MONOMER or MetaCyc_GH22_5467_MONOMER or MetaCyc_GH22_14_MONOMER or MetaCyc_GH22_4125_MONOMER.
- D-alanine zwitterion + UDP-N-acetylmuramoyl-L-alanyl-D-glutamyl-meso-2,6-diaminoheptanedioate-D-alanine(4-) <=> UDP-N-acetylmuramoyl-L-alanyl-D-glutamyl-6-carboxy-L-lysyl-D-alanyl-D-alanine + H2O in the intracellular. UDP-N-acetylmuramoyl-L-alanyl-D-glutamyl-6-carboxy-L-lysyl-D-alanyl-D-alanine carboxypeptidase (EC 3.4.17.8), encoded by MetaCyc_GH22_1296_MONOMER or MetaCyc_GH22_1490_MONOMER or MetaCyc_GH22_2097_MONOMER or MetaCyc_GH22_2540_MONOMER or MetaCyc_GH22_2568_MONOMER or MetaCyc_GH22_2600_MONOMER or MetaCyc_GH22_3266_MONOMER or MetaCyc_GH22_4554_MONOMER or MetaCyc_GH22_4914_MONOMER or MetaCyc_GH22_5084_MONOMER or MetaCyc_GH22_5467_MONOMER. KEGG R08850.
- UDP-N-acetylmuramoyl-L-alanyl-D-glutamyl-6-carboxy-L-lysyl-D-alanyl-D-alanine + trans,octacis-decaprenyl phosphate <=> N-acetylmuramoyl-pentapeptide-diphospho-decaprenol + UMP(2-) in the intracellular. MNXR62269_i (EC 2.7.8.-), encoded by MetaCyc_GH22_3958_MONOMER.
- H(+) + N-acetylglucosamine--N-acetylmuramyl-(pentapeptide) pyrophosphoryl-decaprenol + UDP <=> N-acetylmuramoyl-pentapeptide-diphospho-decaprenol + UDP-N-acetyl-alpha-D-glucosamine(2-) in the intracellular. MNXR62270_i (EC 2.4.1.227), encoded by MetaCyc_GH22_3791_MONOMER or MetaCyc_GH22_3955_MONOMER or MetaCyc_GH22_4298_MONOMER.
- UDP-N-acetyl-alpha-D-glucosamine(2-) + ditrans,octacis-undecaprenyl phosphate <=> N-acetyl-D-glucosaminyldiphospho-ditrans,octacis-undecaprenol + UMP(2-) in the intracellular. UDP-N-acetyl-D-glucosamine:undecaprenyl-phosphate N-acetyl-D-glucosamine phosphotransferase (EC 2.7.8.33), encoded by MetaCyc_GH22_5258_MONOMER. KEGG R08856.
- ditrans,octacis-undecaprenyl phosphate + UDP-N-acetylmuramoyl-L-alanyl-γ-D-glutamyl-L-lysyl-D-alanine <=> N-acetylmuramoyl-L-alanyl-γ-D-glutamyl-L-lysyl- D-alanyl-diphosphoundecaprenol + UMP(2-) in the intracellular. MNXR37391_i (EC 2.7.8.13), encoded by MetaCyc_GH22_3958_MONOMER.
- H(+) + N-acetylmuramoyl-L-alanyl-D-glutamyl-L-lysyl-D-alanine-diphosphoundecaprenyl-N-acetylglucosamine + UDP <=> N-acetylmuramoyl-L-alanyl-γ-D-glutamyl-L-lysyl- D-alanyl-diphosphoundecaprenol + UDP-N-acetyl-alpha-D-glucosamine(2-) in the intracellular. MNXR62354_i (EC 2.4.1.227), encoded by MetaCyc_GH22_3791_MONOMER or MetaCyc_GH22_3955_MONOMER or MetaCyc_GH22_4298_MONOMER.
- UDP-N-acetylmuramoyl-L-alanyl-gamma-D-glutamyl-L-lysyl-D-alanyl-D-alanine(3-) + ditrans,octacis-undecaprenyl phosphate <=> undecaprenyldiphosphonato-N-acetylmuramoyl-L-alanyl-D-gamma-glutamyl-L-lysyl-D-alanyl-D-alanine + UMP(2-) in the intracellular. MNXR36198_i (EC 2.7.8.13), encoded by MetaCyc_GH22_3958_MONOMER.
- UMP(2-) + H2O <=> uridine + phosphate in the intracellular. RXN-14025, encoded by MetaCyc_GH22_3148_MONOMER or MetaCyc_GH22_3732_MONOMER or MetaCyc_GH22_4149_MONOMER.
- H(+) + UDP + N-acetyl-beta-D-mannosaminyl-(1->4)-N-acetyl-D-glucosaminyl undecaprenyl diphosphate <=> N-acetyl-D-glucosaminyldiphospho-ditrans,octacis-undecaprenol + UDP-N-acetyl-alpha-D-mannosamine in the intracellular. UDP-N-acetyl-D-mannosamine:N-acetyl-beta-D-glucosaminyldiphosphoundecaprenol beta-1,4-N-acetylmannosaminyltransferase (EC 2.4.1.187), encoded by MetaCyc_GH22_2901_MONOMER. KEGG R05566, R06129.
- D-alanine zwitterion + UDP-N-acetylmuramoyl-L-alanyl-γ-D-glutamyl-L-lysyl-D-alanine <=> UDP-N-acetylmuramoyl-L-alanyl-gamma-D-glutamyl-L-lysyl-D-alanyl-D-alanine(3-) + H2O in the intracellular. MNXR35070_i (EC 3.4.17.14), encoded by MetaCyc_GH22_1296_MONOMER or MetaCyc_GH22_1490_MONOMER or MetaCyc_GH22_2097_MONOMER or MetaCyc_GH22_2540_MONOMER or MetaCyc_GH22_2568_MONOMER or MetaCyc_GH22_2600_MONOMER or MetaCyc_GH22_3266_MONOMER or MetaCyc_GH22_4554_MONOMER or MetaCyc_GH22_4914_MONOMER or MetaCyc_GH22_5084_MONOMER or MetaCyc_GH22_5467_MONOMER.
- H(+) + UDP-N-acetylmuramoyl-L-alanyl-gamma-D-glutamyl-L-lysyl-D-alanyl-D-alanine(3-) + ADP + phosphate <=> ATP + D-alanyl-D-alanine + UDP-N-acetylmuramoyl-L-alanyl-D-gamma-glutamyl-L-lysine(3-) in the intracellular. MNXR26369_i (EC 6.3.2.10), encoded by MetaCyc_GH22_273_MONOMER.
- 4 H2O + 2 a peptidoglycan dimer (mycobacteria) <=> H(+) + a peptidoglycan with D,D cross-links (mycobacteria) + 4 D-alanine zwitterion + ω, mono-trans,octa-cis-decaprenyl diphosphate in the intracellular. MNXR21182_i, no gene assigned.
- H(+) + ω, mono-trans,octa-cis-decaprenyl diphosphate + a peptidoglycan dimer (mycobacteria) <=> 2 N-acetylglucosamine--N-acetylmuramyl-(pentapeptide) pyrophosphoryl-decaprenol in the intracellular. MNXR21372_i (EC 2.4.1.-), no gene assigned.
- 4 H2O + 2 a peptidoglycan dimer (mycobacteria) <=> H(+) + a peptidoglycan with L,D cross-links (mycobacteria) + 4 D-alanine zwitterion + ω, mono-trans,octa-cis-decaprenyl diphosphate in the intracellular. MNXR21181_i, no gene assigned.
- undecaprenyldiphosphonato-N-acetyl-(N-acetylglucosaminyl)muramoyl-L-alanyl-gamma-D-glutamyl-L-lysyl-D-alanyl-D-alanine + peptidoglycan <=> peptidoglycan + Undecaprenyl diphosphate in the intracellular. MNXR61525_i (EC 2.4.1.129), encoded by MetaCyc_GH22_2370_MONOMER.
- H2O + peptidoglycan <=> N-acetyl-D-glucosamine + a peptidoglycan with cleaved N-acetyl-glucosamine in the intracellular. MNXR61699_i (EC 3.2.1.17), encoded by MetaCyc_GH22_3475_MONOMER.
- a prenyl-P-P-GlcNAc-ManNAc-P-Gro-(P-Gro)m-(Glc)n + peptidoglycan <=> a peptidoglycan-P-GlcNAc-ManNAc-P-Gro-(P-Gro)m(Glc)n + ditrans,octacis-undecaprenyl phosphate in the intracellular. MNXR64195_i (EC 2.7.8.-), no gene assigned.
- H(+) + a peptidoglycan dimer (meso-diaminopimelate containing) + Undecaprenyl diphosphate <=> 2 N-acetylmuramoyl-L-alanyl-D-glutamyl-meso-2,6-diaminopimelyl-D-alanyl-D-alanine-diphosphoundecaprenyl-N-acetylglucosamine in the intracellular. MNXR63920_i (EC 2.4.1.129), no gene assigned.
- pyruvate + hydroxylamine <=> H2O + pyruvate oxime in the intracellular. MNXR22557_i, no gene assigned.
- isocitrate(3-) <=> citrate in the intracellular. citrate hydroxymutase (EC 4.2.1.3), encoded by BCA_3709. KEGG R01324.
- (2S)-2-isopropylmalate(2-) <=> (2R,3S)-3-isopropylmalate(2-) in the intracellular. 3-isopropylmalate dehydratase (EC 4.2.1.33), encoded by BCA_1457 or BCA_1458 or MetaCyc_GH22_1423_MONOMER or MetaCyc_GH22_1424_MONOMER. KEGG R10170.
- AMP + RNase II substrate with no poly-A tail <=> RNase II poly-A substrate mRNA in the intracellular. MNXR24324_i (EC 3.1.13.1), encoded by MetaCyc_GH22_3358_MONOMER or MetaCyc_GH22_3839_MONOMER.
- (S)-4,5-dihydroxypentane-2,3-dione <=> (2S,4S)-2-methyl-2,4-dihydroxydihydrofuran-3-one in the intracellular. MNXR20792_i, no gene assigned.
- H2O + (2S,4S)-2-methyl-2,4-dihydroxydihydrofuran-3-one <=> (2S,4S)-2-methyl-2,3,3,4-tetrahydroxytetrahydrofuran in the intracellular. MNXR20794_i, no gene assigned.
- H(+) + picolinate + H2O <=> 2-aminomuconic 6-semialdehyde in the intracellular. MNXR56106_i, no gene assigned.
- 2-Hydroxy-2,4-pentadienoate <=> (3Z)-2-oxopent-3-enoate in the intracellular. MNXR63002_i, no gene assigned.
- H(+) + 3-isopropenyl-6-oxoheptanoate <=> 7-hydroxy-4-isopropenyl-7-methyloxepan-2-one in the intracellular. MNXR24096_i (EC 1.14.13.105), no gene assigned.
- H2O + 7H-purine <=> 2 H(+) + 8-hydroxypurine in the intracellular. MNXR23438_i, no gene assigned.
- H2O + 8-hydroxypurine <=> 6,8-dihydroxypurine in the intracellular. MNXR23439_i, no gene assigned.
- H2O + hypoxanthine <=> 6,8-dihydroxypurine in the intracellular. MNXR23436_i, no gene assigned.
- H2O + 6,8-dihydroxypurine <=> 4 H(+) + urate in the intracellular. MNXR63612_i, no gene assigned.
- 3-oxo-24-ethyl-cholest-5-ene <=> 3-oxo-24-ethyl-cholest-4-ene in the intracellular. MNXR22368_i (EC 5.3.3.1), no gene assigned.
- 2-acylglycerol <=> a monoacylglycerol in the intracellular. MNXR63184_i, no gene assigned.
- a 3' half-tRNA molecule with a hydroxyl on its 5' end <=> a ligated tRNA in the intracellular. MNXR24190_i (EC 6.5.1.-), encoded by MetaCyc_GH22_2934_MONOMER or MetaCyc_GH22_4757_MONOMER.
- H(+) + a kanamycin-3-phosphate + ADP <=> kanamycins + ATP in the intracellular. MNXR20475_i (EC 2.7.1.95), encoded by MetaCyc_GH22_2622_MONOMER or MetaCyc_GH22_2833_MONOMER or MetaCyc_GH22_3124_MONOMER or MetaCyc_GH22_4755_MONOMER.
- a tRNA pseudouridine38-40 <=> a tRNA uridine38-40 in the intracellular. MNXR48354_i (EC 5.4.99.12), encoded by MetaCyc_GH22_1213_MONOMER or MetaCyc_GH22_1312_MONOMER or MetaCyc_GH22_3851_MONOMER or MetaCyc_GH22_3937_MONOMER or MetaCyc_GH22_166_MONOMER or MetaCyc_GH22_484_MONOMER.
- S-methyl-5-thio-D-ribulose 1-phosphate(2-) <=> 1-methylthio-xylulose 5-phosphate: C6H11O7PS in the intracellular. RXN-14006, encoded by MetaCyc_GH22_4086_MONOMER.
- a prenyl-P-P-GlcNAc-ManNAc-P-Gro-(P-Gro)m-(Glc)n + UDP <=> a prenyl-P-P-GlcNAc-ManNAc-P-Gro-(P-Gro)n + UDP-D-glucose(2-) in the intracellular. MNXR64194_i (EC 2.4.1.52), no gene assigned.
- a prenyl-P-P-GlcNAc-ManNAc-P-Gro-(P-Gro)n + CDP-glycerol(2-) <=> a prenyl-P-P-GlcNAc-ManNAc-P-Gro-(P-Gro)n + CMP in the intracellular. MNXR24798_i (EC 2.7.8.12), no gene assigned.
- H(+) + 6-O-(1-glycerylphosphonato)-N-acetyl-beta-D-mannosaminyl-(1->4)-N-acetyl-beta-D-glucosaminyl undecaprenyl diphosphate + CMP <=> N-acetyl-beta-D-mannosaminyl-(1->4)-N-acetyl-D-glucosaminyl undecaprenyl diphosphate + CDP-glycerol(2-) in the intracellular. MNXR64193_i (EC 2.7.8.-), no gene assigned.
- H2O + 1,6-anhydro-N-acetyl-beta-muramate + ATP <=> H(+) + N-acetyl-beta-muramate 6-phosphate + ADP in the intracellular. ATP:1,6-anhydro-N-acetylmuramate 6-phosphotransferase (EC 2.7.1.170), encoded by MetaCyc_GH22_2484_MONOMER. KEGG R09640.
- H2O + 3-hydroxy-isobutyryl-CoA <=> H(+) + CoA + 3-hydroxy-2-isobutyrate in the intracellular. MNXR63182_i (EC 3.1.2.4), encoded by MetaCyc_GH22_2382_MONOMER.
- a 3'-terminal unsaturated sugar + a 5'-phosphopolynucleotide <=> a DNA containing abasic site in the intracellular. MNXR20028_i (EC 4.2.99.18), encoded by MetaCyc_GH22_1568_MONOMER.
- a DNA containing a apyrimidinic site <=> a damaged DNA pyrimidine in the intracellular. MNXR24138_i (EC 4.2.99.18), encoded by MetaCyc_GH22_1568_MONOMER.
- H2O + N-(6-aminohexanoyl)-6-aminohexanoic acid zwitterion <=> 2 6-aminohexanoic acid zwitterion in the intracellular. N-(6-aminohexanoyl)-6-aminohexanoate amidohydrolase (EC 3.5.1.46), encoded by MetaCyc_GH22_2787_MONOMER or MetaCyc_GH22_3333_MONOMER. KEGG R00059.
- an AP(apurinic or apyrimidinic) site created by glycosylic bond cleavage <=> a damaged DNA (purine or pyrimidine) in the intracellular. MNXR24139_i (EC 3.2.2.23), encoded by MetaCyc_GH22_4629_MONOMER.
- ADP + single-stranded DNA + phosphate <=> a supercoiled duplex DNA + ATP in the intracellular. MNXR63871_i, encoded by MetaCyc_GH22_359_MONOMER or MetaCyc_GH22_949_MONOMER or MetaCyc_GH22_1506_MONOMER or MetaCyc_GH22_1563_MONOMER or MetaCyc_GH22_1771_MONOMER or MetaCyc_GH22_2848_MONOMER or MetaCyc_GH22_2852_MONOMER or MetaCyc_GH22_3899_MONOMER or MetaCyc_GH22_4273_MONOMER or MetaCyc_GH22_4441_MONOMER or MetaCyc_GH22_5310_MONOMER or MetaCyc_GH22_5547_MONOMER.
- ATP + cob(I)yrinate a,c-diamide <=> adenosylcob(III)yrinate a,c-diamide + triphosphate(4-) in the intracellular. MNXR62102_i (EC 2.5.1.17), encoded by MetaCyc_GH22_1499_MONOMER.
- a pseudouridine2605 in 23S rRNA <=> a 23S rRNA uridine2605 in the intracellular. MNXR9199_i (EC 5.4.99.22), encoded by MetaCyc_GH22_1493_MONOMER.
- a 1-phosphatidyl-1D-myo-inositol <=> 1D-myo-inositol 1,2-cyclic phosphate(1-) + 1,2-diacyl-sn-glycerol in the intracellular. 1-Phosphatidyl-D-myo-inositol inositolphosphohydrolase (cyclic-phosphate-forming) (EC 4.6.1.13), encoded by MetaCyc_GH22_3802_MONOMER. KEGG R03364.
- cleaved repressor LexA <=> repressor LexA in the intracellular. MNXR19906_i (EC 3.4.21.88), encoded by MetaCyc_GH22_3735_MONOMER.
- 2 H2O + 2 a phenoxyl radical of a phenolic donor <=> a phenolic donor + hydrogen peroxide in the intracellular. MNXR20621_i (EC 1.11.1.7), encoded by MetaCyc_GH22_5466_MONOMER.
- GlcNAc-1,6-anhMurNAc-L-Ala-γ-D-Glu-DAP-D-Ala + H2O <=> N-acetyl-β-D-glucosamine(anhydrous)-N-acetylmuramate + L-alanyl-gamma-D-glutamyl-meso-diaminopimelate-D-alanine in the intracellular. MNXR24228_i (EC 3.5.1.28), encoded by MetaCyc_GH22_1515_MONOMER or MetaCyc_GH22_1784_MONOMER or MetaCyc_GH22_1891_MONOMER or MetaCyc_GH22_2202_MONOMER or MetaCyc_GH22_2522_MONOMER or MetaCyc_GH22_3318_MONOMER or MetaCyc_GH22_3682_MONOMER or MetaCyc_GH22_170_MONOMER or MetaCyc_GH22_917_MONOMER or MetaCyc_GH22_1783_MONOMER or MetaCyc_GH22_3720_MONOMER.
- (S)-4,5-dihydroxypentane-2,3-dione <=> (2R,4S)-2-methyl-2,4-dihydroxydihydrofuran-3-one in the intracellular. MNXR62124_i, no gene assigned.
- H2O + (2R,4S)-2-methyl-2,4-dihydroxydihydrofuran-3-one <=> (2R,4S)-2-methyltetrahydrofuran-2,3,3,4-tetrol in the intracellular. MNXR62125_i, no gene assigned.
- peptidylproline (ω = 180) <=> peptidylproline (ω = 0) in the intracellular. MNXR49336_i (EC 5.2.1.8), encoded by MetaCyc_GH22_4110_MONOMER or MetaCyc_GH22_1046_MONOMER or MetaCyc_GH22_1173_MONOMER or MetaCyc_GH22_2360_MONOMER or MetaCyc_GH22_4519_MONOMER.
- H(+) + N-acetyl-D-glucosamine 6-phosphate + ADP <=> N-acetyl-beta-D-glucosamine + ATP in the intracellular. MNXR20567_i (EC 2.7.1.59), no gene assigned.
- H2O + a protein-L-tyrosine phosphate <=> a [protein]-L-tyrosine + phosphate in the intracellular. MNXR20666_i (EC 3.1.3.48), encoded by MetaCyc_GH22_5345_MONOMER.
- glycolaldehyde + 2-amino-6-(hydroxymethyl)-7,8-dihydropteridin-4-ol <=> 7,8-dihydromonapterin in the intracellular. MNXR62226_i (EC 4.1.2.25), encoded by MetaCyc_GH22_83_MONOMER.
- single-stranded DNA <=> a short RNA Segment in the intracellular. MNXR63873_i (EC 2.7.7.-), encoded by MetaCyc_GH22_4338_MONOMER.
- H2O + N-substituted aminoacyl-tRNA <=> an N-substituted amino acid + polynucleotide in the intracellular. MNXR61873_i (EC 3.1.1.29), encoded by MetaCyc_GH22_59_MONOMER.
- an insertion sequence element IS30 <=> an insertion sequence IS30 with integrated transposon in the intracellular. MNXR24206_i (EC 2.7.7.-), encoded by MetaCyc_GH22_5619_MONOMER or MetaCyc_GH22_5620_MONOMER or MetaCyc_GH22_5667_MONOMER or MetaCyc_GH22_5686_MONOMER or MetaCyc_GH22_5698_MONOMER or MetaCyc_GH22_5744_MONOMER or MetaCyc_GH22_5745_MONOMER or MetaCyc_GH22_5746_MONOMER or MetaCyc_GH22_5747_MONOMER or MetaCyc_GH22_5749_MONOMER or MetaCyc_GH22_195_MONOMER or MetaCyc_GH22_620_MONOMER or MetaCyc_GH22_621_MONOMER or MetaCyc_GH22_856_MONOMER or MetaCyc_GH22_941_MONOMER or MetaCyc_GH22_942_MONOMER or MetaCyc_GH22_1451_MONOMER or MetaCyc_GH22_1452_MONOMER or MetaCyc_GH22_2663_MONOMER or MetaCyc_GH22_3571_MONOMER or MetaCyc_GH22_4546_MONOMER or MetaCyc_GH22_5388_MONOMER or MetaCyc_GH22_5389_MONOMER.
- H(+) + guanosine 3',5'-bis(diphosphate) + AMP <=> ATP + GDP(2-) in the intracellular. MNXR55552_i (EC 2.7.6.5), encoded by MetaCyc_GH22_2471_MONOMER or MetaCyc_GH22_4453_MONOMER.
- H2O + dGDP + an oxidized NrdH glutaredoxin-like protein <=> GDP(2-) + a reduced NrdH glutaredoxin-like protein in the intracellular. MNXR63988_i (EC 1.17.4.-), no gene assigned.
- CDP + an oxidized NrdH glutaredoxin-like protein <=> H2O + dCDP + a reduced NrdH glutaredoxin-like protein in the intracellular. MNXR62119_i (EC 1.17.4.-), no gene assigned.
- UDP + a reduced NrdH glutaredoxin-like protein <=> H2O + dUDP + an oxidized NrdH glutaredoxin-like protein in the intracellular. MNXR63986_i (EC 1.17.4.-), no gene assigned.
- H2O + dADP + an oxidized NrdH glutaredoxin-like protein <=> ADP + a reduced NrdH glutaredoxin-like protein in the intracellular. MNXR63987_i (EC 1.17.4.-), no gene assigned.
- H2O + Asn-tRNA(Asn) <=> 2 H(+) + L-asparagine zwitterion + tRNA(Asn) in the intracellular. MNXR62606_i (EC 3.1.1.29), encoded by MetaCyc_GH22_59_MONOMER.
- cyclobutadipyrimidine <=> DNA-Adjacent-Pyrimidines in the intracellular. MNXR61929_i (EC 4.1.99.3), encoded by MetaCyc_GH22_3165_MONOMER.
- beta-lactam + H2O <=> a substituted β-amino acid in the intracellular. beta-Lactamhydrolase (EC 3.5.2.6), encoded by MetaCyc_GH22_1826_MONOMER or MetaCyc_GH22_1973_MONOMER or MetaCyc_GH22_2707_MONOMER or MetaCyc_GH22_3217_MONOMER or MetaCyc_GH22_2547_MONOMER or MetaCyc_GH22_3474_MONOMER. KEGG R03743.
- 2 H(+) + (5R)-5,6-dihydro-5-(thymidin-7-yl)thymidine (in DNA) <=> thymidylyl-(3'-5')-thymidylate (in DNA) in the intracellular. MNXR21193_i (EC 4.1.99.14), encoded by MetaCyc_GH22_4249_MONOMER.
- myo-inositol + D-galactosylononitol <=> 1D-4-O-methyl-myo-inositol + galactinol in the intracellular. MNXR63492_i (EC 2.4.1.-), encoded by MetaCyc_GH22_5343_MONOMER.
- H(+) + phenol + sulfate <=> aryl sulfate + H2O in the intracellular. aryl-sulfate sulfohydrolase (EC 3.1.6.1), encoded by MetaCyc_GH22_1438_MONOMER or MetaCyc_GH22_2973_MONOMER or MetaCyc_GH22_3807_MONOMER or MetaCyc_GH22_4838_MONOMER or MetaCyc_GH22_5296_MONOMER. KEGG R01243.
- ATP + double-stranded DNA <=> a negatively supercoiled DNA + ADP + phosphate in the intracellular. MNXR61838_i (EC 5.99.1.3), encoded by MetaCyc_GH22_5_MONOMER or MetaCyc_GH22_6_MONOMER.
- a negatively supercoiled DNA <=> a relaxed DNA in the intracellular. MNXR20040_i (EC 5.99.1.2), encoded by MetaCyc_GH22_5773_MONOMER or MetaCyc_GH22_1929_MONOMER or MetaCyc_GH22_3640_MONOMER or MetaCyc_GH22_3641_MONOMER or MetaCyc_GH22_430_MONOMER or MetaCyc_GH22_3877_MONOMER.
- CMP + H2O <=> cytidine + phosphate in the intracellular. RXN-14026, encoded by MetaCyc_GH22_3148_MONOMER or MetaCyc_GH22_3732_MONOMER or MetaCyc_GH22_4149_MONOMER.
- beta-D-ribopyranose <=> beta-D-ribose in the intracellular. D-ribose pyranase (EC 5.-.-.-, 5.4.99.-, 5.5.1.n1), encoded by MetaCyc_GH22_679_MONOMER. KEGG R08247.
- a DNA segment <=> a DNA segment in reverse orientation in the intracellular. MNXR24194_i (EC 5.99.1.-), encoded by MetaCyc_GH22_5731_MONOMER or MetaCyc_GH22_2035_MONOMER or MetaCyc_GH22_3822_MONOMER or MetaCyc_GH22_5190_MONOMER.
- an AP(apurinic or apyrimidinic) site created by glycosylic bond cleavage <=> AP site removed from DNA in the intracellular. MNXR19648_i (EC 3.1.21.2), encoded by MetaCyc_GH22_4330_MONOMER.
- (6R)-5,10-methenyltetrahydrofolate + ADP + phosphate <=> (6S)-5-formyltetrahydrofolate(2-) + ATP in the intracellular. MNXR2316_i (EC 6.3.3.2), encoded by MetaCyc_GH22_4310_MONOMER.
- H2O + benzyl-6-hydroxy-2-cyclohexene-on-oyl <=> H(+) + benzyl alcohol + 6-hydroxy-2-cyclohexen-one-carboxylate in the intracellular. MNXR22022_i (EC 3.1.1.1), encoded by MetaCyc_GH22_3687_MONOMER or MetaCyc_GH22_5168_MONOMER.
- H2O + salicyl-6-hydroxy-2-cyclohexene-on-oyl <=> H(+) + salicyl alcohol + 6-hydroxy-2-cyclohexen-one-carboxylate in the intracellular. MNXR22021_i (EC 3.1.1.1), encoded by MetaCyc_GH22_3687_MONOMER or MetaCyc_GH22_5168_MONOMER.
- H2O + (9Z,12Z)-15,16-epoxyoctadeca-9,12-dienoate <=> (9Z,12Z)-15,16-dihydroxyoctadeca-9,12-dienoate in the intracellular. MNXR21943_i, encoded by MetaCyc_GH22_377_MONOMER.
- (12Z,15Z)-9,10-epoxyoctadeca-12,15-dienoate + H2O <=> (12Z,15Z)-9,10-dihydroxyoctadeca-12,15-dienoate in the intracellular. MNXR21944_i, encoded by MetaCyc_GH22_377_MONOMER.
- H2O + (9Z,15Z)-12,13-epoxy-octadeca-9,15-dienoate <=> (9Z,15Z)-12,13-dihydroxyoctadeca-9,15-dienoate in the intracellular. MNXR21945_i, encoded by MetaCyc_GH22_377_MONOMER.
- H2O + 3-trans,5-cis-tetradecadienoyl-CoA <=> H(+) + CoA + 3-trans,5-cis-tetradecadienoate in the intracellular. MNXR63918_i (EC 3.1.2.-), no gene assigned.
- 3-trans,5-cis-tetradecadienoyl-CoA <=> 2-trans,5-cis-tetradecadienoyl-CoA in the intracellular. MNXR63919_i, no gene assigned.
- H2O + 2-trans,5-cis-tetradecadienoyl-CoA <=> 3-hydroxy-5-cis-tetradecenoyl-CoA in the intracellular. MNXR24269_i, encoded by MetaCyc_GH22_912_MONOMER or MetaCyc_GH22_2591_MONOMER or MetaCyc_GH22_4564_MONOMER or MetaCyc_GH22_5082_MONOMER.
- a protein with correct disulfide bonds <=> a protein with incorrect disulfide bonds in the intracellular. MNXR20038_i (EC 5.3.4.1), encoded by MetaCyc_GH22_320_MONOMER.
- H2O + chitin <=> chitodextrin in the intracellular. MNXR61689_i (EC 3.2.1.14), encoded by MetaCyc_GH22_2831_MONOMER.
- H2O + chitodextrin <=> beta-D-GlcpNAc-(1->4)-beta-D-GlcpNAc-(1->4)-beta-D-GlcpNAc in the intracellular. MNXR62644_i (EC 3.2.1.14), encoded by MetaCyc_GH22_2831_MONOMER.
- H2O + chitodextrin <=> N,N'-diacetylchitobiose in the intracellular. MNXR62643_i (EC 3.2.1.14), encoded by MetaCyc_GH22_441_MONOMER or MetaCyc_GH22_2831_MONOMER.
- H2O + chitin <=> N,N'-diacetylchitobiose in the intracellular. MNXR37580_i (EC 3.2.1.-), encoded by MetaCyc_GH22_2831_MONOMER.
- H2O + 1,2-diacyl-sn-glycerol 3-diphosphate <=> H(+) + a 1,2-diacylglycerol-3-phosphate + phosphate in the intracellular. 1,2-diacyl-sn-glycerol-3-diphosphate phosphohydrolase (EC 3.1.3.81), encoded by MetaCyc_GH22_1309_MONOMER or MetaCyc_GH22_2347_MONOMER or MetaCyc_GH22_4816_MONOMER or MetaCyc_GH22_5062_MONOMER. KEGG R09644.
- a cis-Δ3-decenoyl-[acp] <=> a trans-Δ2-decenoyl-[acp] in the intracellular. MNXR20037_i (EC 5.3.3.14), no gene assigned.
- (Z)-but-2-ene-1,2,3-tricarboxylate <=> trans-2-methylaconitate in the intracellular. MNXR23552_i, no gene assigned.
- H(+) + H2O + guanidine + (S)-1-pyrroline-5-carboxylate <=> H(+) + N(omega)-hydroxyarginine in the intracellular. MNXR9565_i (EC 1.14.11.34), no gene assigned.
- H(+) + an aminated amine donor + vanillin <=> vanillylamine + a deaminated amine donor in the intracellular. MNXR63637_i (EC 2.6.1.-), encoded by MetaCyc_GH22_4973_MONOMER.
- 2'-deoxynucleoside 5'-phosphate (0) + ADP <=> ATP + deoxyribonucleoside in the intracellular. MNXR36219_i (EC 2.7.1.145), encoded by MetaCyc_GH22_20_MONOMER or MetaCyc_GH22_21_MONOMER.
- H2O + a tRNA precursor <=> mature tRNA + a single-stranded oligoribonucleotide in the intracellular. MNXR61653_i (EC 3.1.26.11), encoded by MetaCyc_GH22_4189_MONOMER.
- H2O + an (S)-2-haloacid <=> (R)-2-hydroxyacid + halide in the intracellular. MNXR61477_i (EC 3.8.1.10, 3.8.1.2), encoded by MetaCyc_GH22_377_MONOMER or MetaCyc_GH22_2760_MONOMER.
- H2O + an (R)-2-haloacid <=> (R)-2-hydroxyacid + halide in the intracellular. MNXR36757_i (EC 3.8.1.11), encoded by MetaCyc_GH22_2760_MONOMER.
- H2O + an (S)-2-haloacid <=> a (2S)-2-hydroxycarboxylate + halide in the intracellular. MNXR61824_i (EC 3.8.1.11), encoded by MetaCyc_GH22_2760_MONOMER.
- H2O + an (R)-2-haloacid <=> a (2S)-2-hydroxycarboxylate + halide in the intracellular. MNXR36960_i (EC 3.8.1.10, 3.8.1.9), encoded by MetaCyc_GH22_2760_MONOMER.
- cholest-4-en-3-one <=> cholest-5-en-3-one in the intracellular. MNXR22310_i (EC 5.3.3.1), encoded by MetaCyc_GH22_3221_MONOMER.
- glycine + L-tyrosine zwitterion + L-aspartate(1-) + L-lysinium(1+) + L-threonine zwitterion + L-isoleucine zwitterion + L-leucine zwitterion + L-valine zwitterion + L-argininium(1+) + L-asparagine zwitterion + glutamate(1-) + L-glutamine zwitterion + L-proline + L-histidine zwitterion + L-alanine zwitterion + L-serine + L-cysteine zwitterion + L-methionine zwitterion + L-phenylalanine + L-tryptophan zwitterion + AMP + GMP(3-) + CMP + UMP(2-) + dAMP + dGMP(2-) + dCMP(2-) + dTMP + glycogen + ATP => ADP + phosphate + biomass in the biomass. BIOMASS_REACTION, no gene assigned.
- H2O + beta-D-fructofuranoside <=> beta-D-fructofuranose + beta-D-fructofuranoside in the intracellular. MNXR63848_i (EC 3.2.1.26), encoded by MetaCyc_GH22_790_MONOMER.
- polypeptide <=> 2 polypeptide in the intracellular. MNXR19827_i (EC 3.4.11.-, 3.4.11.2, 3.4.21.-), encoded by MetaCyc_GH22_3643_MONOMER or MetaCyc_GH22_5536_MONOMER.
- hydrogen peroxide + 2 Betanidin <=> betanidin quinone + 2 H2O + Betanidin in the intracellular. MNXR63593_i (EC 1.11.1.7), encoded by MetaCyc_GH22_5466_MONOMER.
- ATP + long chain polyphosphate <=> long chain polyphosphate + ADP in the intracellular. MNXR20651_i (EC 2.7.4.1), encoded by MetaCyc_GH22_4041_MONOMER.
- H2O + a phosphoprotein <=> protein polypeptide chain + phosphate in the intracellular. Phosphoprotein phosphohydrolase (EC 3.1.3.16), encoded by MetaCyc_GH22_3907_MONOMER or MetaCyc_GH22_72_MONOMER. KEGG R00164.
- ATP + protein polypeptide chain <=> a phosphoprotein + ADP in the intracellular. ATP:protein phosphotransferase (EC 2.7.1.13, 2.7.11.1, 2.7.11.10, 2.7.11.11, 2.7.11.12, 2.7.11.13, 2.7.11.17, 2.7.11.21, 2.7.11.22, 2.7.11.24, 2.7.11.25, 2.7.11.30, 2.7.11.8, 2.7.11.9, 2.7.12.1, 2.7.12.2), encoded by MetaCyc_GH22_996_MONOMER or MetaCyc_GH22_2619_MONOMER or MetaCyc_GH22_3906_MONOMER or MetaCyc_GH22_5218_MONOMER. KEGG R00162.
- H(+) + 5-(methylsulfanyl)-2,3-dioxopentyl phosphate(2-) <=> 5-(methylsulfanyl)-2,3-dioxopentyl phosphate(2-) in the intracellular. MNXR20759_i (EC 5.3.2.5), encoded by MetaCyc_GH22_4086_MONOMER.